A KEGG organism pathway
Organism: Rhodococcus sp. D-6 (Prokaryotes > Bacteria > Actinomycetota > Rhodococcus)
Derived from the reference map by orthology, which does not show that the pathway is active here.

Reaction sequence 1:
(1) Pimeloyl-[acyl-carrier protein] => 8-Amino-7-oxononanoate. Pimeloyl-[acyl-carrier protein] + L-Alanine <=> 8-Amino-7-oxononanoate + Acyl-carrier protein + CO2 (R10124, EC 2.3.1.47). Catalysed by 8-amino-7-oxononanoate synthase: RBB84_09490.
(2) New starting compound: Pimeloyl-CoA => 8-Amino-7-oxononanoate. Pimeloyl-CoA + L-Alanine <=> 8-Amino-7-oxononanoate + CoA + CO2 (R03210, EC 2.3.1.47). Catalysed by 8-amino-7-oxononanoate synthase: RBB84_09490.
(3) 8-Amino-7-oxononanoate => 7,8-Diaminononanoate. S-Adenosyl-L-methionine + 8-Amino-7-oxononanoate <=> S-Adenosyl-4-methylthio-2-oxobutanoate + 7,8-Diaminononanoate (R03231, EC 2.6.1.62). Catalysed by adenosylmethionine---8-amino-7-oxononanoate aminotransferase: RBB84_09495.
(4) 7,8-Diaminononanoate => Dethiobiotin. ATP + 7,8-Diaminononanoate + CO2 <=> ADP + Orthophosphate + Dethiobiotin (R03182, EC 6.3.3.3). Catalysed by dethiobiotin synthetase: bioD (RBB84_09485).
(5) Dethiobiotin => Biotin. Dethiobiotin + Sulfur donor + 2 S-Adenosyl-L-methionine + 2 e- + 2 H+ <=> Biotin + 2 L-Methionine + 2 5'-Deoxyadenosine (R01078, EC 2.8.1.6). Catalysed by biotin synthase: bioB (RBB84_09420).

Further reactions:
3-Ketoglutaryl-[acp] methyl ester => 3-Hydroxyglutaryl-[acp] methyl ester. 3-Ketoglutaryl-[acp] methyl ester + NADPH + H+ <=> 3-Hydroxyglutaryl-[acp] methyl ester + NADP+ (R10116, EC 1.1.1.100). Catalysed by 3-oxoacyl-[acyl-carrier protein] reductase: RBB84_03185, RBB84_03320, RBB84_07820, RBB84_16270, RBB84_17855, fabG (RBB84_18005), RBB84_19620, fabG (RBB84_20180).
3-Ketopimeloyl-[acp] methyl ester => 3-Hydroxypimeloyl-[acp] methyl ester. 3-Ketopimeloyl-[acp] methyl ester + NADPH + H+ <=> 3-Hydroxypimeloyl-[acp] methyl ester + NADP+ (R10120, EC 1.1.1.100). Catalysed by 3-oxoacyl-[acyl-carrier protein] reductase: RBB84_03185, RBB84_03320, RBB84_07820, RBB84_16270, RBB84_17855, fabG, RBB84_19620.
8-Amino-7-(carboxyamino)nonanoate => Dethiobiotin. 8-Amino-7-(carboxyamino)nonanoate + ATP <=> Dethiobiotin + ADP + Orthophosphate (R12934, EC 6.3.3.3). Catalysed by dethiobiotin synthetase: bioD.
Biotin => Biotinyl-5'-AMP. ATP + Biotin <=> Diphosphate + Biotinyl-5'-AMP (R01074, EC 6.3.4.15). Catalysed by BirA family transcriptional regulator, biotin operon repressor / biotin---[acetyl-CoA-carboxylase] ligase: RBB84_11680.
Biotinyl-5'-AMP => Holo-[carboxylase]. Biotinyl-5'-AMP + Apo-[carboxylase] <=> AMP + Holo-[carboxylase] (R05145, EC 6.3.4.15). Catalysed by BirA family transcriptional regulator, biotin operon repressor / biotin---[acetyl-CoA-carboxylase] ligase: RBB84_11680.
Biotin sulfoxide => Biotin. Biotin sulfoxide + NADPH + H+ <=> Biotin + NADP+ + H2O (R10127, EC 1.-.-.-). Catalysed by biotin/methionine sulfoxide reductase: RBB84_06095.

The pathway described above: Biotin metabolism - Rhodococcus sp. D-6
KEGG pathway rhox00780
Class: Metabolism > Metabolism of cofactors and vitamins

Biotin (vitamin H or vitamin B7) is the essential cofactor of biotin-dependent carboxylases, such as pyruvate carboxylase and acetyl-CoA carboxylase. Mammals cannot synthesize biotin, while in bacteria, fungi, and plants it is synthesized from pimelate thioester through different pathways. In E. coli and many organisms, pimelate thioester is derived from malonyl-ACP. The pathway starts with the methylation to malonyl-ACP methyl ester, followed by the fatty acid chain elongation cycle to form pimeloyl-ACP methyl ester, which is then demethylated to form pimeloyl-ACP. Pimeloyl-ACP is converted to biotin through the final four steps in the biotin bicyclic ring assembly, which are conserved among biotin-producing organisms. In B. subtilis, biotin is derived from pimeloyl-ACP formed by oxidative cleavage of long-chain acyl-ACPs. Some bacteria synthesize biotin from pimeloyl-CoA derived from pimelate. Biotin is covalently attached to biotin-dependent carboxylase by biotin protein ligase, also known as holocarboxylase synthase in mammals, to form an active holocarboxylase. After degradation of the biotinylated carboxylase into biocytin, it is further degraded by biotinidase to release free biotin, which is recycled in holocarboxylase synthesis. Biotin is catabolized by beta-oxidation of the valeric acid side chain or oxidation of sulfur in the heterocyclic ring.

Modules complete in this genome:
Biotin biosynthesis, pimeloyl-ACP/CoA => biotin (M00123)
